One subsystem of AGORA2 Hafnia alvei FB1, a genome-scale metabolic model of Hafnia alvei FB1, version 2.01: 9 reactions and 14 genes.
Reactions are grouped by the subsystem they have in other AGORA2 strains.

- D-Glutamate <-> L-glutamate in the cytoplasm. glutamate racemase (EC 5.1.1.3), encoded by AT03_RS01545. MetaNetX MNXR31606.
- 4-Aminobutanoate + 2-Oxoglutarate <-> L-glutamate + Succinic semialdehyde in the cytoplasm. 4-aminobutyrate transaminase (EC 2.6.1.19), encoded by AT03_RS18545 or AT03_RS07555. MetaNetX MNXR30569.
- ATP + L-glutamate + Ammonium -> ADP + L-glutamine + proton + hydrogenphosphate in the cytoplasm. Glutamine Synthetase (EC 6.3.1.2), encoded by AT03_RS00350. Rhea 16172; KEGG R00253; MetaNetX MNXR100024.
- L-glutamine + Water -> L-glutamate + Ammonium in the cytoplasm. glutaminase (EC 1.4.1.13, 1.4.7.1, 3.5.1.2, 3.5.1.38, 4.3.3.6, 6.3.4.2, 6.3.5.2, 6.3.5.4, 6.3.5.5), encoded by AT03_RS02775 or AT03_RS19085 or AT03_RS08630 or AT03_RS17265. Rhea 15892; KEGG R00256; MetaNetX MNXR100030.
- L-glutamate + proton -> 4-Aminobutanoate + Carbon dioxide in the cytoplasm. Glutamate Decarboxylase (EC 4.1.1.15), encoded by AT03_RS19075. Rhea 17788; KEGG R00261; MetaNetX MNXR95942.
- L-glutamate + Water + Nicotinamide adenine dinucleotide phosphate <-> 2-Oxoglutarate + proton + Nicotinamide adenine dinucleotide phosphate - reduced + Ammonium in the cytoplasm. glutamate dehydrogenase (NADP) (EC 1.4.1.4), encoded by AT03_RS21085. MetaNetX MNXR82980.
- 2 L-glutamate + Nicotinamide adenine dinucleotide phosphate <-> 2-Oxoglutarate + L-glutamine + proton + Nicotinamide adenine dinucleotide phosphate - reduced in the cytoplasm. L-Glutamate:NADP+ oxidoreductase (transaminating) (EC 1.4.1.13), encoded by (AT03_RS18820 or AT03_RS10840) and AT03_RS18815. MetaNetX MNXR31609.
- 1-Pyrroline-5-carboxylate + 2 Water + Nicotinamide adenine dinucleotide -> L-glutamate + proton + Nicotinamide adenine dinucleotide - reduced in the cytoplasm. 1-pyrroline-5-carboxylate dehydrogenase (EC 1.5.1.12), encoded by AT03_RS13080. MetaNetX MNXR69619.
- L-Glutamate 5-semialdehyde + Water + Nicotinamide adenine dinucleotide -> L-glutamate + 2 proton + Nicotinamide adenine dinucleotide - reduced in the cytoplasm. 1-pyrroline-5-carboxylate dehydrogenase (EC 1.5.1.12), encoded by AT03_RS13080. MetaNetX MNXR32297.

Subsystem: Glutamate metabolism